# De Novo Triacylglycerol Biosynthesis TG(21:0/a-21:0/i-20:0) (SMP0035630, PW036532)

Organism: Homo sapiens
Category: Metabolic

## Description
A triglyceride (TG, triacylglycerol, TAG, or triacylglyceride) is an ester derived from glycerol and three fatty acids. Triglycerides are the main constituents of body fat in humans and other animals, as well as vegetable fat. They are also present in the blood to enable the bidirectional transference of adipose fat and blood glucose from the liver, and are a major component of human skin oils. (Wikipedia) De novo biosynthesis of triglycerides is also known as the phosphatidic acid pathway, and it is mainly associated with the liver and adipose tissue. All membrane-localized enzymes are coloured dark green in the image. First, dihydroxyacetone phosphate (or glycerone phosphate) from glycolysis is used by the cytosolic enzyme glycerol-3-phosphate dehydrogenase [NAD(+)] to synthesize sn-glycerol 3-phosphate. Second, the mitochondrial outer membrane enzyme glycerol-3-phosphate acyltransferase esterifies an acyl-group to the sn-1 position of sn-glycerol 3-phosphate to form 1-acyl-sn-glycerol 3-phosphate (lysophosphatidic acid or LPA). The next three steps are localized to the endoplasmic reticulum membrane. The enzyme 1-acyl-sn-glycerol-3-phosphate acyltransferase converts LPA into phosphatidic acid (1,2-diacyl-sn-glycerol 3-phosphate) by esterifying an acyl-group to the sn-2 position of the glycerol backbone. Next, magnesium-dependent phosphatidate phosphatase catalyzes the conversion of phosphatidic acid into diacylglycerol. Last, the enzyme diacylglycerol O-acyltransferase synthesizes triacylglycerol from diacylglycerol and a fatty acyl-CoA.

## Steps
1. NADH + Dihydroxyacetone phosphate + Hydrogen Ion => NAD + Glycerol 3-phosphate; enzyme: Glycerol-3-phosphate dehydrogenase [NAD(+)], cytoplasmic (GPD1)
2. Heneicosanoyl-CoA + Glycerol 3-phosphate => Coenzyme A + LPA(21:0/0:0); enzyme: Glycerol-3-phosphate acyltransferase 1, mitochondrial (GPAM)
3. Anteisoheneicosanoyl-CoA + LPA(21:0/0:0) => Coenzyme A + PA(21:0/a-21:0); enzyme: 1-acyl-sn-glycerol-3-phosphate acyltransferase alpha (AGPAT1)
4. PA(21:0/a-21:0) + Water => DG(21:0/a-21:0/0:0) + Phosphate; enzyme: Phosphatidate phosphatase LPIN1 (LPIN1)
5. DG(21:0/a-21:0/0:0) + Isoeicosanoyl-CoA => Coenzyme A + TG(21:0/a-21:0/i-20:0); enzyme: Diacylglycerol O-acyltransferase 1 (DGAT1)

## Linked pathways
Glycolysis via Dihydroxyacetone phosphate

## Proteins
Glycerol-3-phosphate acyltransferase 1, mitochondrial (GPAM, Q9HCL2); Glycerol-3-phosphate dehydrogenase [NAD(+)], cytoplasmic (GPD1, P21695); 1-acyl-sn-glycerol-3-phosphate acyltransferase alpha (AGPAT1, Q99943); Diacylglycerol O-acyltransferase 1 (DGAT1, O75907); Phosphatidate phosphatase LPIN1 (LPIN1, Q14693)

## Metabolites
Anteisoheneicosanoyl-CoA; Coenzyme A; DG(21:0/a-21:0/0:0); Dihydroxyacetone phosphate; Glycerol 3-phosphate; Heneicosanoyl-CoA; Hydrogen Ion; Isoeicosanoyl-CoA; LPA(21:0/0:0); NAD; NADH; PA(21:0/a-21:0); Phosphate; TG(21:0/a-21:0/i-20:0); Water

## References
PMID 18238778, PMID 21873652, PMID 16214399, PMID 8944226, PMID 24549054, PMID 7772607, PMID 14702039, PMID 17974005